BiGGr 562_33462: Glycerophospholipid metabolism
Organism: Escherichia coli (genome 562.33462)
39 reactions and 11 genes.
The model file names no subsystems; reactions are grouped by the subsystem or pathway that their identifiers have in BiGG, VMH, KEGG or MetaCyc, so a group may be only a fragment of its pathway.

1. Glycerophosphodiester phosphodiesterase (Glycerophosphocholine) (GPDDA1), EC 3.1.4.2, 3.1.4.46
   choline alfoscerate + H2O => choline + sn-glycerol 3-phosphate(2-) + hydron  (cytosol)
   Genes: BJEAFBPL_04535

2. CDP-diacylglycerol synthetase (n-C16:0) (DASYN160), EC 2.7.7.41
   CTP(4-) + hydron + 1,2-dihexadecanoyl-sn-glycerol-3-phosphate(2-) => CDP-dipalmitoyl-sn-glycerol(2-) + diphosphate(3-)  (cytosol)
   Genes: BJEAFBPL_01065

3. CDP-Diacylglycerol pyrophostatase (n-C16:0) (CDAPPA160), EC 3.6.1.26
   CDP-dipalmitoyl-sn-glycerol(2-) + H2O => cytidine 5'-monophosphate(2-) + 2 hydron + 1,2-dihexadecanoyl-sn-glycerol-3-phosphate(2-)  (cytosol)
   Genes: BJEAFBPL_00350

4. aldose reductase (acetol) (ALR4x)
   hydroxyacetone + hydron + NADH(2-) => (R)-propane-1,2-diol + NAD(1-)  (cytosol)
   Genes: BJEAFBPL_00382

5. Phosphatidate phosphatase (n-C16:0) (PAPA160), EC 3.1.3.4
   H2O + 1,2-dihexadecanoyl-sn-glycerol-3-phosphate(2-) => 1,2-dipalmitoyl-sn-glycerol + phosphate  (cytosol)
   Genes: BJEAFBPL_02183

6. diacylglycerol kinase (n-C16:0) (DAGK160), EC 2.7.1.107
   1,2-dipalmitoyl-sn-glycerol + ATP(4-) => ADP(3-) + hydron + 1,2-dihexadecanoyl-sn-glycerol-3-phosphate(2-)  (cytosol)
   Genes: BJEAFBPL_00497

7. Glycerophosphodiester phosphodiesterase (Glycerophosphoinositol) (GPDDA5), EC 3.1.4.44
   1-(sn-glycero-3-O-phosphonato)-1D-myo-inositol + H2O => sn-glycerol 3-phosphate(2-) + hydron + myo-inositol  (cytosol)
   Genes: BJEAFBPL_04535

8. Glycerophosphodiester phosphodiesterase (Glycerophosphocholine) (GPDDA1pp), EC 3.1.4.2, 3.1.4.46
   choline alfoscerate + H2O => choline + sn-glycerol 3-phosphate(2-) + hydron  (periplasm)
   Genes: BJEAFBPL_03181

9. Glycerophosphodiester phosphodiesterase (Glycerophosphoinositol) (GPDDA5pp), EC 3.1.4.44
   1-(sn-glycero-3-O-phosphonato)-1D-myo-inositol + H2O => sn-glycerol 3-phosphate(2-) + hydron + myo-inositol  (periplasm)
   Genes: BJEAFBPL_03181

10. Glycerophosphodiester phosphodiesterase (Glycerophosphoserine) (GPDDA3pp), EC 3.1.4.46
   sn-glycero-3-phosphoserine(1-) + H2O => sn-glycerol 3-phosphate(2-) + hydron + L-serine  (periplasm)
   Genes: BJEAFBPL_03181

11. Glycerophosphodiester phosphodiesterase (Glycerophosphoglycerol) (GPDDA4), EC 3.1.4.46
   sn-glycero-3-phosphoglycerol(1-) + H2O => sn-glycerol 3-phosphate(2-) + glycerol + hydron  (cytosol)
   Genes: BJEAFBPL_04535

12. Lysophospholipase L2 (2-acylglycerophosphoethanolamine, n-C14:0) (LPLIPAL2E140)
   PE(0:0/14:0) + H2O => glycerophosphatidylethanolamine + hydron + tetradecanoate  (cytosol)
   Genes: BJEAFBPL_00252

13. Glycerophosphodiester phosphodiesterase (Glycerophosphoethanolamine) (GPDDA2), EC 3.1.4.2, 3.1.4.46
   glycerophosphatidylethanolamine + H2O => ethanolaminium(1+) + sn-glycerol 3-phosphate(2-) + hydron  (cytosol)
   Genes: BJEAFBPL_04535

14. Phospholipase A1 (phosphatidylethanolamine, n-C16:0) (periplasm) (PLIPA1E160pp), EC 3.1.1.32
   H2O + 1,2-dihexadecanoyl-sn-glycero-3-phosphoethanolamine zwitterion => 2-hexadecanoyl-sn-glycero-3-phosphoethanolamine zwitterion + hydron + hexadecanoate  (periplasm)
   Genes: BJEAFBPL_00248

15. Lysophospholipase L2 (2-acylglycerophosphoethanolamine, n-C18:0) (LPLIPAL2E180), EC 3.1.1.5
   2-octadecanoyl-sn-glycero-3-phosphoethanolamine + H2O => glycerophosphatidylethanolamine + hydron + octadecanoate  (cytosol)
   Genes: BJEAFBPL_00252

16. 2-acyl-glycerophospho-ethanolamine acyltransferase (n-C18:0) (2AGPEAT180), EC 2.3.1.40
   2-octadecanoyl-sn-glycero-3-phosphoethanolamine + ATP(4-) + octadecanoate => adenosine 5'-monophosphate(2-) + 1,2-distearoylphosphatidylethanolamine zwitterion + diphosphate(3-)  (cytosol)
   Genes: BJEAFBPL_03872

17. Phospholipase A1 (phosphatidylethanolamine, n-C18:0) (periplasm) (PLIPA1E180pp), EC 3.1.1.32
   H2O + 1,2-distearoylphosphatidylethanolamine zwitterion => 2-octadecanoyl-sn-glycero-3-phosphoethanolamine + hydron + octadecanoate  (periplasm)
   Genes: BJEAFBPL_00248

18. Phosphatidate phosphatase (periplasmic, n-C14:0) (PAPA140pp)
   H2O + 1,2-dimyrsitoylphosphatidate(2-) => 1,2 ditetradecanoylglycerol + phosphate  (periplasm)
   Genes: BJEAFBPL_02183

19. Phosphatidate phosphatase (periplasmic, n-C16:0) (PAPA160pp), EC 3.1.3.4
   H2O + 1,2-dihexadecanoyl-sn-glycerol-3-phosphate(2-) => 1,2-dipalmitoyl-sn-glycerol + phosphate  (periplasm)
   Genes: BJEAFBPL_02183

20. Glycerophosphodiester phosphodiesterase (Glycerophosphoserine) (GPDDA3), EC 3.1.4.46
   sn-glycero-3-phosphoserine(1-) + H2O => sn-glycerol 3-phosphate(2-) + hydron + L-serine  (cytosol)
   Genes: BJEAFBPL_04535

21. Lysophospholipase L1 (2-acylglycerophosphoglycerol, n-C18:0) (periplasm) (LPLIPAL1G180pp)
   1-octadecanoyl-sn-glycero-3-phospho-(1'-sn-glycerol)(1-) + H2O => sn-glycero-3-phosphoglycerol(1-) + hydron + octadecanoate  (periplasm)
   Genes: BJEAFBPL_01343

22. Glycerophosphodiester phosphodiesterase (Glycerophosphoglycerol) (GPDDA4pp), EC 3.1.4.46
   sn-glycero-3-phosphoglycerol(1-) + H2O => sn-glycerol 3-phosphate(2-) + glycerol + hydron  (periplasm)
   Genes: BJEAFBPL_03181

23. Lysophospholipase L1 (2-acylglycerophosphoglycerol, n-C16:0) (periplasm) (LPLIPAL1G160pp)
   1-hexadecanoyl-sn-glycero-3-phospho-(1'-sn-glycerol)(1-) + H2O => sn-glycero-3-phosphoglycerol(1-) + hydron + hexadecanoate  (periplasm)
   Genes: BJEAFBPL_01343

24. Phospholipase A2 (phosphatidylethanolamine, n-C16:0) (periplasm) (PLIPA2E160pp)
   H2O + 1,2-dihexadecanoyl-sn-glycero-3-phosphoethanolamine zwitterion => 1-hexadecanoyl-sn-glycero-3-phosphoethanolamine zwitterion + hydron + hexadecanoate  (periplasm)
   Genes: BJEAFBPL_00248

25. Lysophospholipase L1 (2-acylglycerophosphoethanolamine, n-C16:0) (periplasm) (LPLIPAL1E160pp)
   1-hexadecanoyl-sn-glycero-3-phosphoethanolamine zwitterion + H2O => glycerophosphatidylethanolamine + hydron + hexadecanoate  (periplasm)
   Genes: BJEAFBPL_01343

26. Glycerophosphodiester phosphodiesterase (Glycerophosphoethanolamine) (GPDDA2pp), EC 3.1.4.2, 3.1.4.46
   glycerophosphatidylethanolamine + H2O => ethanolaminium(1+) + sn-glycerol 3-phosphate(2-) + hydron  (periplasm)
   Genes: BJEAFBPL_03181

27. Lysophospholipase L1 (2-acylglycerophosphotidate, n-C18:0) (periplasm) (LPLIPAL1A180pp), EC 3.1.1.5
   1-stearoyl-sn-glycero-3-phosphate(2-) + H2O => sn-glycerol 3-phosphate(2-) + hydron + octadecanoate  (periplasm)
   Genes: BJEAFBPL_01343

28. Lysophospholipase L1 (2-acylglycerophosphoethanolamine, n-C14:0) (periplasm) (LPLIPAL1E140pp)
   1-myristoyl-sn-glycero-3-phosphoethanolamine zwitterion + H2O => glycerophosphatidylethanolamine + hydron + tetradecanoate  (periplasm)
   Genes: BJEAFBPL_01343

29. Lysophospholipase L1 (2-acylglycerophosphoglycerol, n-C14:0) (periplasm) (LPLIPAL1G140pp)
   1-tetradecanoyl-sn-glycero-3-phospho-(1'-sn-glycerol)(1-) + H2O => sn-glycero-3-phosphoglycerol(1-) + hydron + tetradecanoate  (periplasm)
   Genes: BJEAFBPL_01343

30. Lysophospholipase L2 (2-acylglycerophosphoethanolamine, n-C16:0) (LPLIPAL2E160), EC 3.1.1.5
   2-hexadecanoyl-sn-glycero-3-phosphoethanolamine zwitterion + H2O => glycerophosphatidylethanolamine + hydron + hexadecanoate  (cytosol)
   Genes: BJEAFBPL_00252

31. 2-acyl-glycerophospho-ethanolamine acyltransferase (n-C16:0) (2AGPEAT160), EC 2.3.1.40
   2-hexadecanoyl-sn-glycero-3-phosphoethanolamine zwitterion + ATP(4-) + hexadecanoate => adenosine 5'-monophosphate(2-) + 1,2-dihexadecanoyl-sn-glycero-3-phosphoethanolamine zwitterion + diphosphate(3-)  (cytosol)
   Genes: BJEAFBPL_03872

32. Phospholipase A2 (phosphatidate, n-C16:0) (periplasm) (PLIPA2A160pp), EC 3.1.1.4
   H2O + 1,2-dihexadecanoyl-sn-glycerol-3-phosphate(2-) => 1-palmitoyl-sn-glycerol 3-phosphate(2-) + hydron + hexadecanoate  (periplasm)
   Genes: BJEAFBPL_00248

33. Lysophospholipase L1 (2-acylglycerophosphotidate, n-C16:0) (periplasm) (LPLIPAL1A160pp), EC 3.1.1.5
   1-palmitoyl-sn-glycerol 3-phosphate(2-) + H2O => sn-glycerol 3-phosphate(2-) + hydron + hexadecanoate  (periplasm)
   Genes: BJEAFBPL_01343

34. Lysophospholipase L1 (2-acylglycerophosphotidate, n-C12:0) (periplasm) (LPLIPAL1A120pp), EC 3.1.1.5
   1-lauroyl-sn-glycerol 3-phosphate(2-) + H2O => dodecanoate + sn-glycerol 3-phosphate(2-) + hydron  (periplasm)
   Genes: BJEAFBPL_01343

35. Lysophospholipase L1 (2-acylglycerophosphoethanolamine, n-C12:0) (periplasm) (LPLIPAL1E120pp)
   PE(12:0/0:0) + H2O => dodecanoate + glycerophosphatidylethanolamine + hydron  (periplasm)
   Genes: BJEAFBPL_01343

36. Phospholipase A2 (phosphatidylethanolamine, n-C18:0) (periplasm) (PLIPA2E180pp)
   H2O + 1,2-distearoylphosphatidylethanolamine zwitterion => 1-stearoyl-sn-glycero-3-phosphoethanolamine + hydron + octadecanoate  (periplasm)
   Genes: BJEAFBPL_00248

37. Lysophospholipase L1 (2-acylglycerophosphoethanolamine, n-C18:0) (periplasm) (LPLIPAL1E180pp)
   1-stearoyl-sn-glycero-3-phosphoethanolamine + H2O => glycerophosphatidylethanolamine + hydron + octadecanoate  (periplasm)
   Genes: BJEAFBPL_01343

38. diacylglycerol kinase (n-C14:0) (DAGK140)
   1,2 ditetradecanoylglycerol + ATP(4-) => ADP(3-) + hydron + 1,2-dimyrsitoylphosphatidate(2-)  (cytosol)
   Genes: BJEAFBPL_00497

39. Phosphatidate phosphatase (n-C14:0) (PAPA140)
   H2O + 1,2-dimyrsitoylphosphatidate(2-) => 1,2 ditetradecanoylglycerol + phosphate  (cytosol)
   Genes: BJEAFBPL_02183

Genes: BJEAFBPL_04535, BJEAFBPL_03181, BJEAFBPL_00252, BJEAFBPL_00248, BJEAFBPL_03872, BJEAFBPL_01065, BJEAFBPL_02183, BJEAFBPL_00350, BJEAFBPL_00382, BJEAFBPL_01343, BJEAFBPL_00497